43771.9 (emmamglass/PATHGENN): fatty acid beta-oxidation II (peroxisome)
Organism: Corynebacterium urealyticum
3 reactions and 8 genes.
The model file names no subsystems; reactions are grouped by the subsystem or pathway that their identifiers have in BiGG, VMH, KEGG or MetaCyc, so a group may be only a fragment of its pathway.
The model names genes by KEGG entries, such as gta:BCM27_19030. These are probably homologs, not this organism's own genes.

- Myristoyl-CoA + O2 -> H2O2 + (2E)-Tetradecenoyl-CoA in the cytosol. Acyl-Coa Oxidase (EC 1.3.3.6), encoded by gta:BCM27_19030 or fre:Franean1_4497 or cur:cu1687 or cur:cu1845 or rca:Rcas_1889 or cur:cu1753.
- O2 + Palmitoyl-CoA -> H2O2 + (2E)-Hexadecenoyl-CoA in the cytosol. Acyl-Coa Oxidase (EC 1.3.3.6), encoded by gta:BCM27_19030 or fre:Franean1_4497 or cur:cu1687 or cur:cu1845 or rca:Rcas_1889 or cur:cu1753.
- Hexanoyl-CoA + O2 -> H2O2 + (2E)-Hexenoyl-CoA in the cytosol. Acyl-Coa Oxidase (EC 1.3.3.6), encoded by gta:BCM27_19030 or elm:ELI_0540 or fre:Franean1_4497 or cur:cu1687 or cur:cu1845 or fnu:FN1424 or rca:Rcas_1889 or cur:cu1753.

Genes: gta:BCM27_19030, fre:Franean1_4497, cur:cu1687, cur:cu1845, rca:Rcas_1889, cur:cu1753, elm:ELI_0540, fnu:FN1424